Terpenoid backbone biosynthesis in Robinsoniella peoriensis
Subsystem of 180332.6 (emmamglass/ProbioticsAndWomensHealth), a genome-scale metabolic model of Robinsoniella peoriensis. It holds 12 reactions and 13 genes.
The model file names no subsystems; reactions are grouped by the subsystem or pathway that their identifiers have in BiGG, VMH, KEGG or MetaCyc, so a group may be only a fragment of its pathway.
Identifiers like rob:CK5_03010 are KEGG genes, often of other species, which seem to stand in for this genome's matching genes.

1. (E)-4-hydroxy-3-methylbut-2-en-1-yl-diphosphate:oxidized ferredoxin, EC 1.17.7.1
   2-C-methyl-D-erythritol2-4-cyclodiphosphate + 2 H+ + 2 Reducedferredoxin <=> 1-Hydroxy-2-methyl-2-butenyl 4-diphosphate + H2O + 2 Oxidizedferredoxin  (cytosol)
   Genes: rob:CK5_03010

2. (E)-4-hydroxy-3-methylbut-2-en-1-yl diphosphate reductase, EC 1.17.1.2
   NADH + H+ + 1-Hydroxy-2-methyl-2-butenyl 4-diphosphate => H2O + NAD + DMAPP  (cytosol)
   Genes: piv:NCTC13079_00754 or bpro:PMF13cell1_04183 or sth:STH1670 or mtho:MOTHE_c13140

3. Isopentenylpyrophosphate Isomerase, EC 5.3.3.2
   Isopentenyldiphosphate <=> DMAPP  (cytosol)
   Genes: gaa:HX109_01590

4. (2E,6E)-farnesyl diphosphate synthetase, EC 2.5.1.1
   Isopentenyldiphosphate + DMAPP => PPi + H+ + Geranyldiphosphate  (cytosol)
   Genes: rho:RHOM_08835

5. (2E,6E)-farnesyl diphosphate synthase, EC 2.5.1.10
   Geranyldiphosphate + Isopentenyldiphosphate => PPi + H+ + Farnesyldiphosphate  (cytosol)
   Genes: rho:RHOM_08835

6. Heppp Synthase, EC 2.5.1.30
   Farnesyldiphosphate + 4 Isopentenyldiphosphate => all-trans-Heptaprenyl diphosphate + 4 PPi + 4 H+  (cytosol)
   Genes: sth:STH903 or csci:HDCHBGLK_03195

7. Trans,Trans-Farnesyl-Diphosphate:Isopentenyl-Diphosphate Farnesyltranstransferase, EC 2.5.1.29
   Isopentenyldiphosphate + Farnesyldiphosphate => Geranylgeranyl diphosphate + PPi + H+  (cytosol)
   Genes: rho:RHOM_08835

8. (E)-4-hydroxy-3-methylbut-2-en-1-yl diphosphate reductase, EC 1.17.1.2
   NADPH + H+ + 1-Hydroxy-2-methyl-2-butenyl 4-diphosphate => H2O + NADP + Isopentenyldiphosphate  (cytosol)
   Genes: piv:NCTC13079_00754 or bpro:PMF13cell1_04183 or sth:STH1670 or mtho:MOTHE_c13140

9. Di-Trans,Poly-Cis-Decaprenyl-Diphosphate:Isopentenyl-Diphosphate, EC 2.5.1.31
   trans,trans,cis-Geranylgeranyl diphosphate + 7 Isopentenyldiphosphate => 7 PPi + 7 H+ + Bactoprenyl diphosphate  (cytosol)
   Genes: rgn:RGna_17115

10. 1-Deoxy-D-xylulose-5-phosphate isomeroreductase, EC 1.1.1.267
   2-C-methyl-D-erythritol4-phosphate + NADP <=> 1-deoxy-D-xylulose5-phosphate + NADPH + H+  (cytosol)
   Genes: rob:CK5_30100

11. Cdp-Me Kinase, EC 2.7.1.148
   4--cytidine5-diphospho-2-C-methyl-D-erythritol + ATP <=> 2-phospho-4--cytidine5-diphospho-2-C-methyl-D-erythritol + ADP + H+  (cytosol)
   Genes: byl:A4V09_17135

12. 2-C-methyl-D-erythritol 2,4-cyclodiphosphate synthase, EC 4.6.1.12
   CMP + 2-C-methyl-D-erythritol2-4-cyclodiphosphate => 2-phospho-4--cytidine5-diphospho-2-C-methyl-D-erythritol  (cytosol)
   Genes: bpro:PMF13cell1_02713

Genes: rob:CK5_03010, gaa:HX109_01590, piv:NCTC13079_00754, bpro:PMF13cell1_04183, sth:STH1670, mtho:MOTHE_c13140, rob:CK5_30100, sth:STH903, csci:HDCHBGLK_03195, rho:RHOM_08835, byl:A4V09_17135, rgn:RGna_17115, bpro:PMF13cell1_02713